Generic genome-scale metabolic model of Homo sapiens (QuantitativeBiology/ai-hackathon-humangem): Bile acid biosynthesis (part 1 of 2)
Organism: Homo sapiens
233 reactions and 87 genes.

- cholesterol + H+ + NADPH + O2 -> 24-hydroxycholesterol + H2O + NADP+ in the endoplasmic reticulum. Cytochrome P450, Family 46, Subfamily A, Polypeptide 1 (EC 1.14.14.25), encoded by CYP46A1.
- 24-hydroxycholesterol + H+ + NADPH + O2 -> cholest-5-ene-3beta,7alpha,24(S)-triol + H2O + NADP+ in the endoplasmic reticulum. Oxysterol 7-Alpha-Hydroxylase (EC 1.14.15.15), encoded by CYP39A1.
- 26-hydroxycholesterol + H+ + NADPH + O2 -> cholest-5-ene-3beta,7alpha,27-triol + H2O + NADP+ in the endoplasmic reticulum. Oxysterol 7Alpha-Hydroxylase (EC 1.14.14.29), encoded by CYP7B1.
- cholesterol + H+ + NADPH + O2 -> 7alpha-hydroxycholesterol + H2O + NADP+ in the endoplasmic reticulum. cytochrome P450 (cholesterol) (EC 1.14.14.23), encoded by CYP7A1. PMID 1591235, 2106520, 7288293.
- 7alpha-hydroxycholesterol + NAD+ -> 7alpha-hydroxycholest-4-en-3-one + H+ + NADH in the endoplasmic reticulum. 7alpha-Hydroxycholesterol:NAD+ 3-oxidoreductase (EC 1.1.1.181), encoded by HSD3B7.
- 7alpha-hydroxycholest-4-en-3-one + H+ + NADPH + O2 -> 7alpha,12alpha-dihydroxycholest-4-en-3-one + H2O + NADP+ in the endoplasmic reticulum. cytochrome P450 (EC 1.14.14.139), encoded by CYP8B1. PMID 1591235, 6806291.
- 7alpha-hydroxycholest-4-en-3-one + H+ + NADH + O2 -> 7alpha,12alpha-dihydroxycholest-4-en-3-one + H2O + NAD+ in the endoplasmic reticulum. cytochrome P450 (7alpha-hydroxycholest-4-en-3-one) (EC 1.14.14.139), encoded by CYP8B1.
- 7alpha-hydroxycholesterol + NADP+ -> 7alpha-hydroxycholest-4-en-3-one + H+ + NADPH in the endoplasmic reticulum. Cholest-5-ene-3beta,7alpha-diol:NAD+ 3-oxidoreductase (EC 1.1.1.181), encoded by HSD3B7. PMID 12679481.
- 7alpha,12alpha-dihydroxycholest-4-en-3-one + H+ + NADPH -> 7alpha,12alpha-dihydroxy-5beta-cholestan-3-one + NADP+ in the cytosol. 7alpha-Hydroxy-5beta-cholestan-3-one:NADP+ delta4-oxidoreductase (EC 1.3.1.3, 1.3.99.6), encoded by AKR1D1. PMID 7508385.
- 7alpha,12alpha-dihydroxy-5beta-cholestan-3-one + H+ + NADH -> 5beta-cholestan-3alpha,7alpha,12alpha-triol + NAD+ in the cytosol. aldo-keto reductase (EC 1.1.1.50), encoded by AKR1C4. PMID 1591235, 3459552.
- 5beta-cholestan-3alpha,7alpha,12alpha-triol + H+ + NADPH + O2 -> 5beta-cholestane-3alpha,7alpha,12alpha,25-tetrol + H2O + NADP+ in the cytosol. Quinine 3-Monooxygenase (EC 1.14.14.55), no gene assigned. PMID 10706592, 11454857, 9931427.
- 5beta-cholestane-3alpha,7alpha,12alpha,25-tetrol + H+ + NADPH + O2 -> 5beta-cholestane-3alpha,7alpha,12alpha,23,25-pentol + H2O + NADP+ in the cytosol. Quinine 3-Monooxygenase (EC 1.14.14.55), no gene assigned. PMID 10706592, 11454857, 9931427.
- 5beta-cholestane-3alpha,7alpha,12alpha,25-tetrol + H+ + NADPH + O2 -> 5beta-cholestane-3alpha,7alpha,12alpha,24r,25-pentol + H2O + NADP+ in the cytosol. Quinine 3-Monooxygenase (EC 1.14.14.55), no gene assigned. PMID 10706592, 11454857, 9931427.
- 5beta-cholestane-3alpha,7alpha,12alpha,25-tetrol + H+ + NADPH + O2 -> 5beta-cholestane-3alpha,7alpha,12alpha,25,27-pentol + H2O + NADP+ in the cytosol. Quinine 3-Monooxygenase (EC 1.14.14.55), no gene assigned. PMID 10706592, 11454857, 9931427.
- 7alpha,12alpha-dihydroxy-5beta-cholestan-3-one + H+ + NADPH -> 5beta-cholestan-3alpha,7alpha,12alpha-triol + NADP+ in the cytosol. aldo-keto reductase (EC 1.1.1.50, 1.1.1.213), encoded by AKR1C2 or AKR1C1 or AKR1C3 or AKR1C4. PMID 1591235, 3459552.
- 5beta-cholestan-3alpha,7alpha,12alpha-triol + H+ + NADPH + O2 -> 5beta-cholestane-3alpha,7alpha,12alpha,26-tetrol + H2O + NADP+ in the mitochondria. cytochrome P450 (5beta-cholestan-3alpha,7alpha,12alpha-triol) (EC 1.14.15.15), encoded by CYP27A1. PMID 1708392, 2019602, 9660774.
- 5beta-cholestane-3alpha,7alpha,12alpha,26-tetrol + H+ + NADPH + O2 -> (25R)-3alpha,7alpha,12alpha-trihydroxy-5beta-cholestan-26-al + 2 H2O + NADP+ in the mitochondria. cytochrome P450 (5beta-cholestane-3alpha,7alpha,12alpha,26-tetrol) (EC 1.14.15.15), encoded by CYP27A1. PMID 1708392, 9660774.
- (25R)-3alpha,7alpha,12alpha-trihydroxy-5beta-cholestan-26-al + NADPH + O2 -> 3alpha,7alpha,12alpha-trihydroxy-5beta-cholestanate + H2O + NADP+ in the mitochondria. cytochrome P450 (3alpha,7alpha,12alpha-trihydroxy-5beta-cholestan-26-al) (EC 1.14.15.15), encoded by CYP27A1. PMID 1708392, 9660774.
- 3alpha,7alpha,12alpha-trihydroxy-5beta-cholestanate + 2 H+ + NADH -> (25R)-3alpha,7alpha,12alpha-trihydroxy-5beta-cholestan-26-al + H2O + NAD+ in the mitochondria. Aldehyde Dehydrogenase (NAD+) (EC 1.2.1.3), encoded by ALDH2 or ALDH1B1 or ALDH7A1. PMID 1591235.
- (25R)-3alpha,7alpha,12alpha-trihydroxy-5beta-cholestan-26-al + H2O <-> 5beta-cholestane-3alpha,7alpha,12alpha,27,27-pentaol in the mitochondria. cytochrome P450 (3alpha,7alpha,12alpha-trihydroxy-5beta-cholestan-27-al) (EC 1.14.15.15), encoded by CYP27A1. PMID 9210654, 9660774.
- 5beta-cholestane-3alpha,7alpha,12alpha,26-tetrol + H+ + NADPH + O2 -> 5beta-cholestane-3alpha,7alpha,12alpha,27,27-pentaol + H2O + NADP+ in the mitochondria. cytochrome P450 (5beta-cholestane-3alpha,7alpha,12alpha,27-tetraol) (EC 1.14.13.-), encoded by CYP2E1 or CYP27A1. PMID 9210654, 9660774.
- 3alpha,7alpha,12alpha-trihydroxy-5beta-cholestanate + ATP + CoA -> 25(R)THCA-CoA + AMP + PPi in the endoplasmic reticulum. 3alpha,7alpha,12alpha-trihydroxy-5beta-cholestanoate:CoA ligase (AMP-forming) (EC 6.2.1.7), encoded by SLC27A5 or SLC27A2. PMID 10198260, 3183523, 8301225.
- 25(R)THCA-CoA -> 25(S)THCA-CoA in the endoplasmic reticulum. alpha-methylacyl-CoA racemase (EC 5.1.99.4), encoded by AMACR.
- 3alpha,7alpha,12alpha-trihydroxy-5beta-cholestanate + ATP + CoA -> 25(R)THCA-CoA + AMP + PPi in the peroxisome. 3alpha,7alpha,12alpha-trihydroxy-5beta-cholestanoate:CoA ligase (AMP-forming) (EC 6.2.1.7), encoded by SLC27A5 or SLC27A2.
- 25(R)THCA-CoA -> 25(S)THCA-CoA in the peroxisome. 3alpha,7alpha,12alpha-trihydroxy-5beta-cholestan-26-oyl-CoA 25-epimerase (EC 5.1.99.4), encoded by AMACR. PMID 11864182, 11060344, 10709654, 11060344, 11060344.
- 25(S)THCA-CoA + FADH2 + O2 -> 3alpha,7alpha,12alpha-trihydroxy-5beta-cholest-24-enoyl-CoA + FAD + 2 H2O in the peroxisome. acyl-CoA oxidase (25(S)THCA-CoA) (EC 1.3.3.6, 1.17.99.-), encoded by ACOX3 or ACOX1. PMID 11356170, 8943006.
- 3alpha,7alpha,12alpha-trihydroxy-5beta-cholest-24-enoyl-CoA + H2O -> (24R,25R)3alpha,7alpha,12alpha,24-tetrahydroxy-5beta-cholestanoyl-CoA in the peroxisome. 3alpha,7alpha,12alpha-trihydroxy-5beta-cholest-24-enoyl-CoA hydratase (EC 4.2.1.107), encoded by ACAA1 and EHHADH and HSD17B4. PMID 8902629, 10709654.
- (24R,25R)3alpha,7alpha,12alpha,24-tetrahydroxy-5beta-cholestanoyl-CoA + NAD+ -> 3alpha,7alpha,12alpha-trihydroxy-5beta-24-oxocholestanoyl-CoA + H+ + NADH in the peroxisome. 3-hydroxyacyl-CoA dehydrogenase (EC 1.1.1.35, 1.1.1.211), encoded by ACAA1 and EHHADH and HSD17B4. PMID 11330072, 10709654.
- 3alpha,7alpha,12alpha-trihydroxy-5beta-24-oxocholestanoyl-CoA + CoA -> choloyl-CoA + propanoyl-CoA in the peroxisome. propanoyl-CoA C-acyltransferase (EC 2.3.1.176, 2.3.1.16), encoded by ACAA1 or SCP2 or MYO5B. PMID 1121274, 11356164, 6378901.
- choloyl-CoA + glycine -> CoA + glycocholate in the peroxisome. bile acid-CoA: amino acid N-acyltransferase (EC 2.3.1.65), encoded by BAAT.
- choloyl-CoA + H2O -> cholate + CoA + H+ in the peroxisome. choloyl-CoA hydrolase (EC 3.1.2.27), encoded by ACOT8. PMID 11454857, 10944470, 10817395, 11673457.
- choloyl-CoA + taurine -> CoA + taurocholate in the peroxisome. Choloyl-CoA:glycine N-choloyltransferase (EC 2.3.1.65), encoded by BAAT. PMID 10884298, 12239217, 12543708, 15026425, 3741411, 6884990.
- ATP [cytosol] + choloyl-CoA [cytosol] + H2O [cytosol] -> ADP [cytosol] + choloyl-CoA [peroxisome] + H+ [cytosol] + Pi [cytosol]. choloyl-CoA phosphorylation, encoded by IDH3G or PDZD4 or ABCD1 or SRPK3 or BCAP31. PMID 18619829, 6469982.
- choloyl-CoA + H2O -> cholate + CoA + H+ in the cytosol. choloyl-CoA hydrolase (EC 3.1.2.27), encoded by ACOT8. PMID 10884298.
- cholate + H2O + NADP+ -> 3alpha,12alpha-dihydroxy-5beta-cholanate + H+ + NADPH + O2 in the cytosol. cytochrome P450 (cholate) (EC 1.14.14.23), encoded by CYP7A1. PMID 12393855, 11344576.
- 3alpha,12alpha-dihydroxy-5beta-cholanate + ATP + CoA -> AMP + deoxycholoyl-CoA + PPi in the cytosol. cholate-CoA ligase (3alpha,12alpha-dihydroxy-5beta-cholanate) (EC 6.2.1.7), encoded by SLC27A5 or SLC27A2. PMID 6639941.
- CoA + H+ + taurodeoxycholate <-> deoxycholoyl-CoA + taurine in the cytosol. bile acid-CoA:amino acid N-acyltransferase (taurodeoxycholate) (EC 2.3.1.65), encoded by BAAT. PMID 11980911, 11980911, 10884298.
- deoxycholoyl-CoA + glycine -> CoA + glycodeoxycholate in the cytosol. deoxycholoyl-CoA to glycodeoxycholate conversion, no gene assigned.
- 3alpha,12alpha-dihydroxy-5beta-cholanate + glycine + H+ <-> glycodeoxycholate + H2O in the cytosol. Glycodeoxycholate amidohydrolase (EC 3.5.1.24), no gene assigned.
- glycodeoxycholate + PAPS -> H+ + PAP + Glycodeoxycholic acid 3-sulfate in the cytosol. Glycodeoxycholic acid sulfotransferase (EC 2.8.2.14), encoded by SULT2A1. PMID 16949895, 19131563, 25210150.
- PAPS + taurolithocholate <-> H+ + PAP + sulfotaurolithocholate in the cytosol. 3'-Phosphoadenylylsulfate:taurolithocholate sulfotransferase (EC 2.8.2.14), encoded by SULT2A1.
- choloyl-CoA + taurine -> CoA + taurocholate in the cytosol. Choloyl-CoA:glycine N-choloyltransferase (EC 2.3.1.65), encoded by BAAT. PMID 10884298, 12239217, 12543708, 15026425, 3741411, 6884990.
- PAPS + taurocholate -> H+ + PAP + Taurocholic acid 3-sulfate in the cytosol. Taurocholic acid sulfotransferase (EC 2.8.2.14), encoded by SULT2A1. PMID 16949895, 19131563, 25210150.
- chenodeoxycholoyl-CoA + taurine -> CoA + taurochenodeoxycholate in the cytosol. 3alpha,7alpha-dihydroxy-5beta-cholanoyl-CoA:taurine N-choloyltransferase (EC 2.3.1.65), encoded by BAAT. PMID 12810727, 6884990.
- NADPH + O2 + taurochenodeoxycholate -> H2O + NADP+ + taurohyocholic acid in the cytosol. Taurochenodeoxycholic acid 6alpha-hydroxylase (EC 1.14.14.57), encoded by CYP3A4. PMID 10216279, 17263554.
- PAPS + taurochenodeoxycholate -> H+ + PAP + Taurochenodeoxycholic acid 3-sulfate in the cytosol. Taurochenodeoxycholic acid sulfotransferase (EC 2.8.2.14), encoded by SULT2A1. PMID 16949895, 19131563, 25210150.
- ATP + lithocholate + taurine -> AMP + H+ + PPi + taurolithocholate in the cytosol. bile acid-CoA:amino acid N-acyltransferase (lithocholate) (EC 6.2.1.-, 2.3.1.65), encoded by BAAT. PMID 11980911, 11980911.
- H+ + NADH + taurine -> H2O + hypotaurine + NAD+ in the cytosol. hypotaurine:NAD+ oxidoreductase, no gene assigned. PMID 13979247, 16680556, 7295801. Closed in the default model.
- 2 hypotaurine + O2 -> 2 taurine in the cytosol. hypotaurine to taurine conversion, no gene assigned. Closed in the default model.
- taurine + alpha-muricholoyl-CoA -> CoA + H+ + tauro-alpha-muricholic acid in the cytosol. taurine to tauro-alpha-muricholic acid conversion, no gene assigned. PMID 12810727, 6884990.
- taurine + beta-muricholoyl-CoA -> CoA + H+ + tauro-beta-muricholic acid in the cytosol. taurine to tauro-beta-muricholic acid conversion, no gene assigned. PMID 12810727, 6884990.
- taurine + omega-muricholoyl-CoA -> CoA + H+ + tauro-omega-muricholic acid in the cytosol. taurine to tauro-omega-muricholic acid conversion, no gene assigned. PMID 12810727, 6884990.
- taurine + hyocholoyl-CoA -> CoA + H+ + taurohyocholic acid in the cytosol. taurine to taurohyocholic acid conversion, no gene assigned. PMID 12810727, 6884990.
- taurine + dehydrocholoyl-CoA -> CoA + H+ + taurodehydrocholic acid in the cytosol. taurine to taurodehydrocholic acid conversion, no gene assigned. PMID 12810727, 6884990.
- taurine + hyodeoxycholoyl-CoA -> CoA + H+ + tauro-hyodeoxycholic acid in the cytosol. taurine to tauro-hyodeoxycholic acid conversion, no gene assigned.
- taurine + ursodeoxycholoyl-CoA -> CoA + tauroursodeoxycholate in the cytosol. taurine to tauroursodeoxycholate conversion, no gene assigned.
- ATP [cytosol] + H2O [cytosol] + tauroursodeoxycholate [cytosol] -> ADP [cytosol] + H+ [cytosol] + Pi [cytosol] + tauroursodeoxycholate [extracellular]. Transport of Bile Acid, Tauroursodeoxycholate, Active Transport, encoded by ABCB11 or ABCC3 or ABCC11. PMID 19498215.
- PAPS + tauroursodeoxycholate -> H+ + PAP + Tauroursodeoxycholic acid 3-sulfate in the cytosol. Tauroursodeoxycholic acid sulfotransferase (EC 2.8.2.14), encoded by SULT2A1. PMID 16949895, 19131563, 25210150.
- taurine + ursodeoxycholyl-CoA -> CoA + tauroursodeoxycholate in the cytosol. Formation of Tauroursodeoxycholate, encoded by BAAT. PMID 11344576, 6631218.
- 3alpha,12alpha-dihydroxy-5beta-cholanate + H+ + NADPH + O2 -> 2 H2O + NADP+ + 3-dehydro-Deoxycholate in the cytosol. 3-dehydro-deoxycholic acid formation (EC 1.14.14.57), encoded by CYP3A4. PMID 15708356, 17263554.
- 3alpha,12alpha-dihydroxy-5beta-cholanate + UDP-glucuronate -> UDP + Deoxycholic acid-24glucuronide, CDA-24G in the cytosol. UDP-Glucuronosyltransferase (UGT) cytosolic (deoxycholic acid) (EC 2.4.1.17), encoded by UGT2B7 or UGT2A1. PMID 23756265, 21995321.
- 3alpha,12alpha-dihydroxy-5beta-cholanate + UDP-glucuronate -> UDP + Deoxycholic acid-3glucuronide, CDA-3G in the cytosol. UDP-Glucuronosyltransferase (UGT) cytosolic (deoxycholic acid) (EC 2.4.1.17), encoded by UGT2B7 or UGT2A1. PMID 23756265, 21995321.
- 3alpha,12alpha-dihydroxy-5beta-cholanate + PAPS -> H+ + PAP + Deoxycholic acid 3-sulfate in the cytosol. Deoxycholic acid sulfotransferase (EC 2.8.2.14), encoded by SULT2A1. PMID 16949895, 19131563, 25210150.
- cholate + H+ + NADPH + O2 -> 2 H2O + NADP+ + 3-dehydrocholic acid in the cytosol. 3-dehydrocholic acid formation (EC 1.14.14.57), encoded by CYP3A4. PMID 15708356, 17263554.
- cholate + UDP-glucuronate -> UDP + Cholic acid-24glucuronide, CA-24G in the cytosol. UDP-Glucuronosyltransferase (UGT) cytosolic (cholic acid) (EC 2.4.1.17), encoded by UGT2A1. PMID 10529008, 8244999, 21995321, 23756265.
- cholate + PAPS -> H+ + PAP + Cholic acid 3-sulfate in the cytosol. Cholic acid sulfotransferase (EC 2.8.2.14), encoded by SULT2A1. PMID 16949895, 19131563, 25210150.
- choloyl-CoA + glycine -> CoA + glycocholate in the cytosol. Choloyl-CoA:glycine N-choloyltransferase (EC 2.3.1.65), encoded by BAAT. PMID 10884298, 12239217, 12543708, 15026425, 3741411, 6884990.
- glycocholate + PAPS -> H+ + PAP + Glycocholic acid 3-sulfate in the cytosol. Glycocholic acid sulfotransferase (EC 2.8.2.14), encoded by SULT2A1. PMID 16949895, 19131563, 25210150.
- 5beta-cholestane-3alpha,7alpha-diol + H+ + NADPH + O2 -> 5beta-cholestane-3alpha,7alpha,26-triol + H2O + NADP+ in the mitochondria. cytochrome P450 (5beta-cholestane-3alpha,7alpha-diol) (EC 1.14.15.15), encoded by CYP27A1. PMID 1708392, 2019602, 9660774.
- 5beta-cholestane-3alpha,7alpha,26-triol + H+ + NADPH + O2 -> 3alpha,7alpha-dihydroxy-5beta-cholestan-26-al + 2 H2O + NADP+ in the mitochondria. 5-Beta-Cytochrome P450, Family 27, Subfamily A, Polypeptide 1 (EC 1.14.15.15), encoded by CYP27A1.
- 3alpha,7alpha-dihydroxy-5beta-cholestan-26-al + NADPH + O2 -> 3alpha,7alpha-dihydroxy-5beta-cholestanate + H2O + NADP+ in the mitochondria. cytochrome P450 (3alpha,7alpha-dihydroxy-5beta-cholestan-26-al) (EC 1.14.15.15), encoded by CYP27A1. PMID 1708392, 9660774.
- 3alpha,7alpha-dihydroxy-5beta-cholestan-26-al + H2O + NADP+ <-> 3alpha,7alpha-dihydroxy-5beta-cholestanate + 2 H+ + NADPH in the mitochondria. cytochrome P450 (3alpha,7alpha-dihydroxy-5beta-cholestan-26-al) (EC 1.14.14.55), encoded by CYP27A1. PMID 9660774.
- 5beta-cholestane-3alpha,7alpha,26-triol + NAD+ <-> 3alpha,7alpha-dihydroxy-5beta-cholestan-26-al + H+ + NADH in the mitochondria. cytochrome P450 (5beta-cholestane-3alpha,7alpha,26-triol) (EC 1.5.3.13, 1.5.3.14, 1.5.3.15, 1.5.3.16, 1.5.3.17), encoded by CYP27A1. PMID 9660774.
- 5beta-cholestane-3alpha,7alpha,26-triol + NADP+ -> 3alpha,7alpha-dihydroxy-5beta-cholestan-26-al + H+ + NADPH in the mitochondria. cytochrome P450 (5beta-cholestane-3alpha,7alpha,26-triol) (EC 1.14.15.15), encoded by CYP27A1. PMID 1708392, 9660774.
- 5beta-cholestane-3alpha,7alpha-diol + H+ + NADPH + O2 -> 5beta-cholestane-3alpha,7alpha,27-triol + H2O + NADP+ in the mitochondria. cytochrome P450 (5beta-cholestane-3alpha,7alpha-diol) (EC 1.14.15.15), encoded by CYP27A1. PMID 11454857.
- 5beta-cholestane-3alpha,7alpha,27-triol + NAD+ -> 3alpha,7alpha-dihydroxy-5beta-cholestan-27-al + H+ + NADH in the mitochondria. cytochrome P450 (5beta-cholestane-3alpha,7alpha,27-triol) (EC 1.14.15.15), encoded by CYP27A1. PMID 9660774.
- 3alpha,7alpha-dihydroxy-5beta-cholestan-27-al + H2O + NADP+ -> 3alpha,7alpha-dihydroxy-5beta-cholestanate + 2 H+ + NADPH in the mitochondria. cytochrome P450 (3alpha,7alpha-dihydroxy-5beta-cholestan-27-al) (EC 1.14.15.15), encoded by CYP27A1. PMID 9660774.
- 3alpha,7alpha-dihydroxy-5beta-cholestanate + ATP + CoA -> 25(R)DHCA-CoA + AMP + PPi in the endoplasmic reticulum. 3alpha,7alpha-dihydroxy-5beta-cholestanate:CoA ligase (AMP-forming) (EC 6.2.1.28, 6.2.1.7), encoded by SLC27A5 or SLC27A2. PMID 10198260, 12543708, 3183523.
- 25(R)DHCA-CoA + 0.5 O2 -> 3alpha,7alpha-dihydroxy-5beta-cholest-24-enoyl-CoA + H2O in the endoplasmic reticulum. alpha-methylacyl-CoA racemase (reductase) (EC 5.1.99.4), encoded by AMACR.
- 3alpha,7alpha-dihydroxy-5beta-cholestanate + ATP + CoA -> 25(R)DHCA-CoA + AMP + PPi in the peroxisome. 3alpha,7alpha-dihydroxy-5beta-cholestanate:CoA ligase (AMP-forming) (EC 6.2.1.28, 6.2.1.7), encoded by SLC27A5 or SLC27A2. PMID 10198260, 12543708, 3183523.
- 25(R)DHCA-CoA + 0.5 O2 -> 3alpha,7alpha-dihydroxy-5beta-cholest-24-enoyl-CoA + H2O in the peroxisome. alpha-methylacyl-CoA racemase (reductase) (EC 5.1.99.4), encoded by AMACR.
- 3alpha,7alpha-dihydroxy-5beta-cholest-24-enoyl-CoA + H2O -> (24R,25R)3alpha,7alpha,24-trihydroxy-5beta-cholestanoyl-CoA in the peroxisome. 3alpha,7alpha,12alpha-trihydroxy-5beta-cholest-24-enoyl-CoA hydratase (EC 4.2.1.107), encoded by EHHADH or HSD17B4. PMID 8902629, 19357427.
- (24R,25R)3alpha,7alpha,24-trihydroxy-5beta-cholestanoyl-CoA + 2 H+ + 2 NADPH + O2 -> 3alpha,7alpha-dihydroxy-5beta-cholest-24-enoyl-CoA + 3 H2O + 2 NADP+ in the peroxisome. Hydroxysteroid (17-Beta) Dehydrogenase 4, encoded by HSD17B4.
- 7 3alpha,7alpha-dihydroxy-5beta-cholest-24-enoyl-CoA + 3 CO2 + 8 CoA + 2 H2O -> 8 propanoyl-CoA + 7 chenodeoxyglycocholoyl-CoA in the peroxisome. Peroxisomal Thiolase 2 (EC 2.7.7.4), encoded by SCP2. PMID 1703300.
- glycine + chenodeoxyglycocholoyl-CoA -> CoA + glycochenodeoxycholate in the peroxisome. bile acid-CoA: amino acid N-acyltransferase (EC 2.3.1.65), encoded by BAAT.
- (24R,25R)3alpha,7alpha,24-trihydroxy-5beta-cholestanoyl-CoA + NAD+ -> 3alpha,7alpha-dihydroxy-24-oxo-5beta-cholestanoyl coa + H+ + NADH in the peroxisome. (24R,25R)-3alpha,7alpha,24-trihydroxy-5beta-cholestanoyl-CoA:NAD+ oxidoreductase (EC 4.2.1.107), encoded by ACAA1 and EHHADH and HSD17B4. PMID 8902629.
- 3alpha,7alpha-dihydroxy-24-oxo-5beta-cholestanoyl coa + CoA -> chenodeoxycholoyl-CoA + propanoyl-CoA in the peroxisome. Propanoyl-CoA:acetyl-CoA C-acyltransferase (EC 2.3.1.176), encoded by ACAA1 or SCP2 or MYO5B. PMID 1703300, 10706581.
- chenodeoxycholoyl-CoA + glycine -> CoA + glycochenodeoxycholate in the peroxisome. bile acid-CoA: amino acid N-acyltransferase (EC 2.3.1.65), encoded by BAAT.
- chenodeoxycholoyl-CoA + H2O -> chenodiol + CoA + H+ in the peroxisome. chenodeoxycholoyl-CoA hydrolase (EC 3.1.2.2), encoded by ACOT1 or ACOT7 or BAAT. PMID 11673457, 11454857, 10944470, 10817395.
- chenodeoxycholoyl-CoA + taurine -> CoA + taurochenodeoxycholate in the peroxisome. 3alpha,7alpha-dihydroxy-5beta-cholanoyl-CoA:taurine N-choloyltransferase (EC 2.3.1.65), encoded by BAAT. PMID 12810727, 6884990.
- 25(R)DHCA-CoA <-> 25(S)DHCA-CoA in the peroxisome. 3alpha,7alpha-dihydroxy-5beta-cholestanoyl-CoA 25-epimerase (EC 5.1.99.4), encoded by AMACR. PMID 7649182, 11060344, 10655068.
- 25(S)DHCA-CoA + FAD -> 3alpha,7alpha-dihydroxy-5beta-cholest-24-enoyl-CoA + FADH2 in the peroxisome. acyl-CoA oxidase (25(S)DHCA-CoA) (EC 1.17.99.3), encoded by ACOX2. PMID 8943006, 8387517.
- 25(R)DHCA-CoA + CoA + O2 -> chenodeoxycholoyl-CoA + H2O + propanoyl-CoA in the peroxisome. propionyl-CoA C2-trimethyltridecanoyltransferase (EC 2.3.1.176), encoded by SCP2. PMID 10706581.
- ATP + chenodiol + CoA -> AMP + chenodeoxycholoyl-CoA + PPi in the endoplasmic reticulum. chenodeoxycholate:CoA ligase (AMP-forming) (EC 6.2.1.7), encoded by SLC27A5 or SLC27A2. PMID 10749848, 10884298, 15026425, 438652, 6173037.
- cholesterol + H+ + NADPH + O2 -> 24-hydroxycholesterol + H2O + NADP+ in the cytosol. cholesterol,NADPH-hemoprotein reductase:oxygen oxidoreductase (24-hydroxylating) (EC 1.14.14.25), encoded by CYP46A1. PMID 14640697, 10377398.
- 24-hydroxycholesterol + H+ + NADPH + O2 -> cholest-5-ene-3beta,7alpha,24(S)-triol + H2O + NADP+ in the cytosol. cytochrome P450 (24-hydroxycholesterol) (EC 1.14.14.26), encoded by CYP39A1. PMID 10748047.
- cholest-5-ene-3beta,7alpha,24(S)-triol + NAD+ -> 4-cholesten-7alpha,24(S)-diol-3-one + H+ + NADH in the cytosol. hydroxy-delta-5-steroid dehydrogenase, 3 beta- and steroid delta-isomerase (EC 1.1.1.181), encoded by HSD3B7. PMID 12679481, 11067870.
- 4-cholesten-7alpha,24(S)-diol-3-one + H+ + NADPH + O2 -> 4-cholesten-7alpha,12alpha,24(S)-triol-3-one + H2O + NADP+ in the cytosol. cytochrome P450 (4-cholesten-7alpha,24(S)-diol-3-one) (EC 1.14.14.139), encoded by CYP8B1. PMID 10051404.
- 4-cholesten-7alpha,12alpha,24(S)-triol-3-one + H+ + NADPH -> 5beta-cholestan-7alpha,12alpha,24(S)-triol-3-one + NADP+ in the cytosol. aldo-keto reductase (4-cholesten-7alpha,12alpha,24(S)-triol-3-one) (EC 1.3.1.3), encoded by AKR1D1. PMID 7508385.
- 5beta-cholestan-7alpha,12alpha,24(S)-triol-3-one + H+ + NADPH -> 5beta-cholestan-3alpha,7alpha,12alpha,24(S)-tetrol + NADP+ in the cytosol. aldo-keto reductase (5beta-cholestan-7alpha,12alpha,24(S)-triol-3-one) (EC 1.1.1.50), encoded by AKR1C4. PMID 11158055.
- 4-cholesten-7alpha,24(S)-diol-3-one + H+ + NADPH -> 5beta-cholestan-7alpha,24(S)-diol-3-one + NADP+ in the cytosol. aldo-keto reductase (4-cholesten-7alpha,24(S)-diol-3-one) (EC 1.3.1.3), encoded by AKR1D1. PMID 7508385.
- 5beta-cholestan-7alpha,24(S)-diol-3-one + H+ + NADPH -> 5beta-cholestan-3alpha,7alpha,24(S)-triol + NADP+ in the cytosol. aldo-keto reductase (5beta-cholestan-7alpha,24(S)-diol-3-one) (EC 1.1.1.50), encoded by AKR1C4. PMID 11158055.
- 5beta-cholestan-3alpha,7alpha,12alpha,24(S)-tetrol + H+ + NADPH + O2 -> 5beta-cholestan-3alpha,7alpha,12alpha,24(S),27-pentol + H2O + NADP+ in the mitochondria. cytochrome P450 (5beta-cholestan-3alpha,7alpha,12alpha,24(S)-tetrol) (EC 1.14.15.15), encoded by CYP27A1. PMID 1708392, 2019602, 9660774.
- 5beta-cholestan-3alpha,7alpha,12alpha,24(S),27-pentol + H+ + NADPH + O2 -> 3alpha,7alpha,12alpha,24(S)-tetrahydroxy-5beta-cholestan-27-al + 2 H2O + NADP+ in the mitochondria. cytochrome P450 (5beta-cholestan-3alpha,7alpha,12alpha,24(S),27-pentol) (EC 1.14.15.15), encoded by CYP27A1. PMID 1708392, 9660774.
- 3alpha,7alpha,12alpha,24(S)-tetrahydroxy-5beta-cholestan-27-al + NADPH + O2 -> H2O + NADP+ + tetraHCA in the mitochondria. cytochrome P450 (3alpha,7alpha,12alpha,24(S)-tetrahydroxy-5beta-cholestan-27-al) (EC 1.14.15.15), encoded by CYP27A1. PMID 1708392, 9660774.
- 5beta-cholestan-3alpha,7alpha,24(S)-triol + H+ + NADPH + O2 -> 5beta-cholestan-3alpha,7alpha,24(S),27-tetrol + H2O + NADP+ in the mitochondria. cytochrome P450 (5beta-cholestan-3alpha,7alpha,24(S)-triol) (EC 1.14.15.15), encoded by CYP27A1. PMID 1708392, 2019602, 9660774.
- 5beta-cholestan-3alpha,7alpha,24(S),27-tetrol + H+ + NADPH + O2 -> 3alpha,7alpha,24(S)-trihydroxy-5beta-cholestan-27-al + 2 H2O + NADP+ in the mitochondria. cytochrome P450 (5beta-cholestan-3alpha,7alpha,24(S),27-tetrol) (EC 1.14.15.15), encoded by CYP27A1. PMID 1708392, 9660774.
- 3alpha,7alpha,24(S)-trihydroxy-5beta-cholestan-27-al + NADPH + O2 -> 3,7,24THCA + H2O + NADP+ in the mitochondria. cytochrome P450 (3alpha,7alpha,24(S)-trihydroxy-5beta-cholestan-27-al) (EC 1.14.15.15), encoded by CYP27A1. PMID 1708392, 9660774.
- ATP + CoA + tetraHCA -> 25(R)TetraHCA-CoA + AMP + PPi in the cytosol. cholate-CoA ligase (tetraHCA) (EC 6.2.1.7), encoded by SLC27A5 or SLC27A2. PMID 10479480, 10749848, 11980911.
- 3,7,24THCA + ATP + CoA -> 3,7,24THCA-CoA + AMP + PPi in the cytosol. cholate-CoA ligase (3,7,24THCA) (EC 6.2.1.7), encoded by SLC27A5 or SLC27A2. PMID 10479480, 10749848, 11980911.
- 25(R)TetraHCA-CoA -> (24R,25R)3alpha,7alpha,12alpha,24-tetrahydroxy-5beta-cholestanoyl-CoA in the peroxisome. alpha-methylacyl-CoA racemase (25(R)TetraHCA-CoA) (EC 5.1.99.4), encoded by AMACR. PMID 7649182, 11060344, 10655068.
- 3,7,24THCA-CoA -> (24R,25R)3alpha,7alpha,24-trihydroxy-5beta-cholestanoyl-CoA in the peroxisome. alpha-methylacyl-CoA racemase (3,7,24THCA-CoA) (EC 5.1.99.4), encoded by AMACR. PMID 7649182, 11060344, 10655068.
- cholesterol + H+ + NADPH + O2 -> 26-hydroxycholesterol + H2O + NADP+ in the mitochondria. cholesterol,NADPH:oxygen oxidoreductase (5alpha,6alpha-epoxidizing) (EC 1.14.15.15), encoded by CYP27A1. PMID 1708392.
- 26-hydroxycholesterol + NADP+ <-> 3beta-hydroxy-5-cholestenal + H+ + NADPH in the mitochondria. cytochrome P450 (26-hydroxycholesterol) (EC 1.14.15.15), encoded by CYP27A1. PMID 9660774.
- 3beta-hydroxy-5-cholestenal + H2O + NADP+ <-> 3beta-hydroxy-5-cholestene-27-oate + 2 H+ + NADPH in the mitochondria. cytochrome P450 (3beta-hydroxy-5-cholestenal) (EC 1.14.15.15), encoded by CYP27A1. PMID 9660774.
- 3beta-hydroxy-5-cholestene-27-oate + H+ + NADPH + O2 -> 3beta,7alpha-dihydroxy-5-cholestenoate + H2O + NADP+ in the mitochondria. cytochrome P450 (3beta-hydroxy-5-cholestene-27-oate) (EC 1.14.15.15), encoded by CYP27A1. PMID 9660774.
- 3beta,7alpha-dihydroxy-5-cholestenoate + NADP+ -> 7alpha-hydroxy-3-oxo-4-cholestenoic acid + H+ + NADPH in the mitochondria. cytochrome P450 (3beta,7alpha-dihydroxy-5-cholestenoate) (EC 1.14.15.15), encoded by CYP27A1. PMID 9660774.